Complex Alcohol Metabolism in Saccharomyces cerevisiae S288C
Subsystem of Results_151015_negative_control_0.25_iMM904_NADcorrected_1127_FTHFLm_g_m_n_c (tlawrence3/Tasmanian-Devil), a genome-scale metabolic model of Saccharomyces cerevisiae S288C. It holds 9 reactions and 11 genes.
The model file names no subsystems; reactions are grouped by the subsystem or pathway that their identifiers have in BiGG, VMH, KEGG or MetaCyc, so a group may be only a fragment of its pathway.

reaction | equation | compartment | EC | gene rule | PMID
R_3MOBDC: 3 Methyl 2 oxobutanoate decarboxylase | 3 Methyl 2 oxobutanoate -> 2_methylpropanal + CO2 | cytosol | 4.1.1.72 | PDC5 or PDC1 or (PDC6 and PDC6) | -
R_ALCD23xi: Aldehyde dehydrogenase  isobutyl alcohol  NAD | 2_methylpropanal -> isobutyl_alcohol | cytosol | 1.1.1.1 | ADH4 or ADH5 or SFA1 or ADH1 or ADH2 | -
R_3MOPDC: 3 Methyl 2 oxopentanoate decarboxylase | S 3 Methyl 2 oxopentanoate -> 2_methylbutyraldehyde + CO2 | cytosol | 4.1.1.72 | PDC1 or THI3 or PDC5 or PDC6 or ARO10 | -
R_ALCD22xi: Aldehyde dehydrogenase  2 methylbutanol  NAD | 2_methylbutyraldehyde -> 2 methyl 1 butanol | cytosol | 1.1.1.1, 1.1.1.2 | ADH5 or ADH2 or SFA1 or ADH4 or ADH1 | -
R_ALCD22xim: Aldehyde dehydrogenase  2 methylbutanol  NAD   mitochondrial | 2_methylbutyraldehyde -> 2 methyl 1 butanol | mitochondrion | 1.1.1.1, 1.1.1.2 | ADH3 | -
R_ALCD24xi: Aldehyde dehydrogenase  isoamyl alcohol  NAD | 3_Methylbutanal -> Isoamyl_alcohol | cytosol | 1.1.1.1, 1.1.1.265 | SFA1 or ADH4 or ADH2 or ADH1 or ADH5 | -
R_ALCD25xi: Aldehyde dehydrogenase  2 phenylethanol  NAD | Phenylacetaldehyde -> 2_phenylethanol | cytosol | 1.1.1.1, 1.1.1.90 | ADH4 or ADH2 or SFA1 or ADH1 or ADH5 | -
R_ALCD25xim: Aldehyde dehydrogenase  2 phenylethanol  NAD   mitochondrial | Phenylacetaldehyde -> 2_phenylethanol | mitochondrion | 1.1.1.1, 1.1.1.90 | ADH3 | -
R_ALCD26xi: Aldehyde dehydrogenase  tryptophol  NAD | Indole 3 acetaldehyde -> Indole 3 ethanol | cytosol | 1.1.1.190 | ADH4 or SFA1 or ADH2 or ADH5 or ADH1 | -